Drug metabolism - other enzymes - Mycobacterium tuberculosis BT1
KEGG pathway mtut00983
Organism: Mycobacterium tuberculosis BT1 (Prokaryotes > Bacteria > Actinomycetota > Mycobacterium)
Genes are placed on KEGG's reference pathway by orthology. The organism may not use every step.
Class: Metabolism > Xenobiotics biodegradation and metabolism

[Reactions]
* 5'-Deoxy-5-fluorocytidine => Doxifluridine (JP19/INN). 5'-Deoxy-5-fluorocytidine + H2O <=> 5'-Deoxy-5-fluorouridine + Ammonia (R08221, EC 3.5.4.5). Catalysed by cytidine deaminase: cdd (HKBT1_3495).
* Doxifluridine (JP19/INN) => Fluorouracil (JP19/USP/INN). 5'-Deoxy-5-fluorouridine + Orthophosphate <=> 5-FU + 5-Deoxyribose-1-phosphate (R08222, EC 2.4.2.4). Catalysed by thymidine phosphorylase: deoA (HKBT1_3494).
* 5-Fluorodeoxyuridine diphosphate => 5-Fluorodeoxyuridine triphosphate. ATP + 5-Fluorodeoxyuridine diphosphate <=> ADP + 5-Fluorodeoxyuridine triphosphate (R11895, EC 2.7.4.6). Catalysed by nucleoside-diphosphate kinase: ndk (HKBT1_2584).
* 5-Fluorodeoxyuridine triphosphate => 5-Fluorodeoxyuridine monophosphate. 5-Fluorodeoxyuridine triphosphate + H2O <=> 5-Fluorodeoxyuridine monophosphate + Diphosphate (R11896, EC 3.6.1.23). Catalysed by dUTP diphosphatase: dut (HKBT1_2840).
* 5-Fluorouridine diphosphate => 5-Fluorouridine triphosphate. ATP + 5-Fluorouridine diphosphate <=> ADP + 5-Fluorouridine triphosphate (R11894, EC 2.7.4.6). Catalysed by nucleoside-diphosphate kinase: ndk.
* Fluorouracil (JP19/USP/INN) <=> Floxuridine (USP/INN). 5-FU + 2-Deoxy-D-ribose 1-phosphate <=> 5-Fluorodeoxyuridine + Orthophosphate (R08230, EC 2.4.2.4). Catalysed by thymidine phosphorylase: deoA.
* 6-Methylmercaptopurine => 6-Methylthiopurine 5'-monophosphate ribonucleotide. 6-Methylmercaptopurine + 5-Phospho-alpha-D-ribose 1-diphosphate <=> 6-Methylthiopurine 5'-monophosphate ribonucleotide + Diphosphate (R08238, EC 2.4.2.8). Catalysed by hypoxanthine phosphoribosyltransferase: hpt (HKBT1_3825).
* Mercaptopurine (INN) => 6-Thioinosine-5'-monophosphate. 6-Mercaptopurine + 5-Phospho-alpha-D-ribose 1-diphosphate <=> 6-Thioinosine-5'-monophosphate + Diphosphate (R08237, EC 2.4.2.8). Catalysed by hypoxanthine phosphoribosyltransferase: hpt.
* 6-Thioinosine-5'-monophosphate => 6-Thioxanthine 5'-monophosphate. 6-Thioinosine-5'-monophosphate + NAD+ + H2O <=> 6-Thioxanthine 5'-monophosphate + NADH + H+ (R08240, EC 1.1.1.205). Catalysed by IMP dehydrogenase: guaB3 (HKBT1_3601), guaB2 (HKBT1_3602).
* 6-Thioxanthine 5'-monophosphate => 6-Thioguanosine monophosphate. 6-Thioxanthine 5'-monophosphate + ATP + L-Glutamine + H2O <=> 6-Thioguanosine monophosphate + AMP + Diphosphate + L-Glutamate (R08244, EC 6.3.5.2). Catalysed by GMP synthase (glutamine-hydrolysing): guaA (HKBT1_3587).
* 6-Mercaptopurine ribonucleoside triphosphate => 6-Thioinosine-5'-monophosphate. 6-Mercaptopurine ribonucleoside triphosphate + H2O <=> 6-Thioinosine-5'-monophosphate + Diphosphate (R08243, EC 3.6.1.66). Catalysed by XTP/dITP diphosphohydrolase: HKBT1_1425.
* Tioguanine (INN) => 6-Thioguanosine monophosphate. Thioguanine + 5-Phospho-alpha-D-ribose 1-diphosphate <=> 6-Thioguanosine monophosphate + Diphosphate (R08245, EC 2.4.2.8). Catalysed by hypoxanthine phosphoribosyltransferase: hpt.
* Isoniazid (JP19/USP/INN) => N-Acetylisoniazid. Acetyl-CoA + Isoniazid <=> CoA + N-Acetylisoniazid (R08248, EC 2.3.1.5). Catalysed by arylamine N-acetyltransferase: nat (HKBT1_3767).
* Acetylhydrazine => N,N'-Diacetylhydrazine. Acetyl-CoA + Acetylhydrazine <=> CoA + N,N'-Diacetylhydrazine (R08250, EC 2.3.1.5). Catalysed by arylamine N-acetyltransferase: nat.
* Hydrazine => Acetylhydrazine. Acetyl-CoA + Hydrazine <=> CoA + Acetylhydrazine (R11902, EC 2.3.1.5). Catalysed by arylamine N-acetyltransferase: nat.
* Isoniazid (JP19/USP/INN) => Isonicotinoyl radical. Isoniazid + Hydrogen peroxide <=> Isonicotinoyl radical + Diimine + 2 H2O (R11906, EC 1.11.1.21). Catalysed by catalase-peroxidase: katG (HKBT1_2000).

[Compounds on the reference map, across all species]
NAD+; NADP+; R-S-Glutathione; 6-Mercaptopurine; 5-Fluorodeoxyuridine monophosphate; 6-Thioinosine-5'-monophosphate; Hydrazine; Fluoroacetate; Azathioprine; Isoniazid; Isonicotinic acid; Acetylhydrazine; N-Acetylisoniazid; Thioguanine; 5-FU; SN-38; SN38 glucuronide; 5-Fluorodeoxyuridine; Capecitabine; Tegafur; 5'-Deoxy-5-fluorouridine; Carmofur; APC; NPC; 6-Thiourate; 6-Methylmercaptopurine; 6-Methylthiopurine 5'-monophosphate ribonucleotide; 6-Mercaptopurine ribonucleoside 5'-diphosphate; 6-Mercaptopurine ribonucleoside triphosphate; 6-Thioxanthine 5'-monophosphate; 6-Thioguanosine monophosphate; 6-Methylthioguanosine monophosphate; 1-Methyl-4-nitroimidazole; N,N'-Diacetylhydrazine; Isonicotinylglycine; Isoniazid pyruvate; Isoniazid alpha-ketoglutaric acid; 5,6-Dihydro-5-fluorouracil; alpha-Fluoro-beta-ureidopropionic acid; alpha-Fluoro-beta-alanine; 5-Fluorouridine; 5-Fluorouridine monophosphate; 5'-Deoxy-5-fluorocytidine; Irinotecan; 5-Fluorouridine diphosphate; 5-Fluorouridine triphosphate; 5-Fluorodeoxyuridine diphosphate; 5-Fluorodeoxyuridine triphosphate; Isonicotinoyl radical; Hepatotoxins; Isonicotinoyl-NAD adduct; Isonicotinoyl-NADP adduct
